Primary bile acid biosynthesis in an organism or community that the file does not name
Subsystem of FNEF8-bin_7_model_KBase_model (celawson87/reverseEcology), a genome-scale metabolic model of an organism or community that the file does not name. It holds 4 reactions and 1 gene.
The model file names no subsystems; reactions are grouped by the subsystem or pathway that their identifiers have in BiGG, VMH, KEGG or MetaCyc, so a group may be only a fragment of its pathway.

- H2O + Taurochenodeoxycholate ⇌ Taurine + Chenodiol in the cytosol_0. chenodeoxycholoyltaurine amidohydrolase (EC 3.5.1.24, 3.5.1.74), encoded by FNEF8-bin_7.genome.CDS.2873.
- H2O + Taurocholate ⇌ Taurine + Cholate in the cytosol_0. Taurocholate amidohydrolase (EC 3.5.1.24), encoded by FNEF8-bin_7.genome.CDS.2873.
- H2O + Glycocholate ⇌ Glycine + Cholate in the cytosol_0. Glycocholate amidohydrolase (EC 3.5.1.24), encoded by FNEF8-bin_7.genome.CDS.2873.
- H2O + Glycochenodeoxycholate ⇌ Glycine + Chenodiol in the cytosol_0. Glycochenodeoxycholate amidohydrolase (EC 3.5.1.24), encoded by FNEF8-bin_7.genome.CDS.2873.